One subsystem of SRR9274568.asm1 (Gibbons-Lab/2021_microbiome_course_data), a genome-scale metabolic model of an organism or community that the file does not name: 7 reactions and 11 genes.
The model file names no subsystems; reactions are grouped by the subsystem or pathway that their identifiers have in BiGG, VMH, KEGG or MetaCyc, so a group may be only a fragment of its pathway.

1. Alanine racemase, EC 5.1.1.1
   L-Alanine ⇌ D-Alanine  (cytosol)
   Genes: k141_15_69 or k141_25_512

2. L-alanine transaminase, EC 2.6.1.2
   2-Oxoglutarate + L-Alanine ⇌ L-Glutamate + Pyruvate  (cytosol)
   Genes: k141_16_11 or k141_17_23

3. Aspartate transaminase, EC 2.6.1.1
   2-Oxoglutarate + L-Aspartate ⇌ L-Glutamate + Oxaloacetate  (cytosol)
   Genes: k141_16_11 or k141_17_23 or k141_25_212 or k141_25_261

4. Aspartate racemase, EC 5.1.1.13
   D-Aspartate ⇌ L-Aspartate  (cytosol)
   Genes: k141_22_211

5. Asparagine synthase (glutamine-hydrolysing), EC 6.3.5.4
   L-Aspartate + ATP + L-Glutamine + H2O → AMP + L-Asparagine + L-Glutamate + H+ + Diphosphate  (cytosol)
   Genes: k141_12_142 or k141_22_201

6. L-asparaginase, EC 3.5.1.1, 3.5.1.38, 3.5.5.4
   L-Asparagine + H2O → L-Aspartate + Ammonium  (cytosol)
   Genes: k141_12_142 or k141_22_201 or k141_22_318 or k141_25_63

7. Asparagine synthetase, EC 6.3.1.1, 6.3.5.4
   L-Aspartate + ATP + Ammonium → AMP + L-Asparagine + H+ + Diphosphate  (cytosol)
   Genes: k141_22_201

Subsystem: Alanine and Aspartate Metabolism